# Streptomycin biosynthesis - Stenotrophomonas sp. 169
KEGG pathway steq00521
Organism: Stenotrophomonas sp. 169 (Prokaryotes > Bacteria > other Gammaproteobacteria > Stenotrophomonas)
Genes are placed on KEGG's reference pathway by orthology. The organism may not use every step.
Only part of this genome's gene assignments is listed here.
Class: Metabolism > Biosynthesis of other secondary metabolites

## dTDP-L-Rha biosynthesis, Glc-1P => dTDP-L-Rha (module M00793, complete in this genome)
1. D-Glucose 1-phosphate => dTDP-glucose. dTTP + D-Glucose 1-phosphate <=> Diphosphate + dTDP-glucose (R02328, EC 2.7.7.24). Catalysed by glucose-1-phosphate thymidylyltransferase: rfbA (ICJ04_02550).
2. dTDP-glucose => dTDP-4-oxo-6-deoxy-D-glucose. dTDP-glucose <=> dTDP-4-oxo-6-deoxy-D-glucose + H2O (R06513, EC 4.2.1.46). Catalysed by dTDP-glucose 4,6-dehydratase: rfbB (ICJ04_02545).
3. dTDP-4-oxo-6-deoxy-D-glucose <=> dTDP-4-dehydro-beta-L-rhamnose (R06514, EC 5.1.3.13). Catalysed by dTDP-4-dehydrorhamnose 3,5-epimerase: rfbC (ICJ04_02555).
4. dTDP-4-dehydro-beta-L-rhamnose => dTDP-L-rhamnose. dTDP-L-rhamnose + NADP+ <=> dTDP-4-dehydro-beta-L-rhamnose + NADPH + H+ (R02777, EC 1.1.1.133). Catalysed by dTDP-4-dehydrorhamnose reductase: rfbD (ICJ04_02560).

## Further reactions
  D-Glucose 1-phosphate <=> D-Glucose 6-phosphate (R08639, EC 5.4.2.2). Catalysed by phosphomannomutase / phosphoglucomutase: ICJ04_01550, ICJ04_02530, ICJ04_02565.
  1D-myo-Inositol 3-phosphate => myo-Inositol. 1D-myo-Inositol 3-phosphate + H2O <=> myo-Inositol + Orthophosphate (R01187, EC 3.1.3.25). Catalysed by myo-inositol-1(or 4)-monophosphatase: ICJ04_07075.
  D-Glucose => D-Glucose 6-phosphate. ATP + D-Glucose <=> ADP + D-Glucose 6-phosphate (R00299, EC 2.7.1.2). Catalysed by glucokinase: ICJ04_03510, ICJ04_08715, ICJ04_11385.

## Modules complete in this genome
  dTDP-L-Rha biosynthesis, Glc-1P => dTDP-L-Rha (M00793)
